EMBL GEMs Arcobacter faecis AF1078, a genome-scale metabolic model of Arcobacter faecis AF1078: subsystems with one or two reactions
The model file names no subsystems; reactions are grouped by the subsystem or pathway that their identifiers have in BiGG, VMH, KEGG or MetaCyc, so a group may be only a fragment of its pathway.

Urea cycle and metabolism of amino groups
1. 4-Aminobutyraldehyde:NAD+ oxidoreductase, EC 1.2.1.3
   4-Aminobutanal + H2O + NADP+ => 4-Aminobutanoate + 2 H+ + NADPH  (cytosol)
   Genes: WP_026805207.1

Murein Biosynthesis
1. N-Acetylneuraminate pyruvate-lyase, EC 2.5.1.56
   N-Acetyl-D-mannosamine + H2O + Phosphoenolpyruvate => N-Acetylneuraminate + Phosphate  (cytosol)
   Genes: WP_026806794.1

Propanoate metabolism
1. Acetyl-CoA synthase (propionate), EC 6.2.1.17
   ATP + CoA + Propionate (n-C3:0) => AMP + Propanoyl-CoA + Diphosphate  (cytosol)
   Genes: WP_026806515.1

Nucleotides
1. Adenylate kinase (d form)
   DAMP + DATP <=> 2 DADP  (cytosol)
   Genes: WP_026805383.1
2. Sulfate adenylyltransferase, EC 2.7.7.4
   ATP + H+ + Sulfate => Adenosine 5'-phosphosulfate + Diphosphate  (cytosol)
   Genes: WP_026806557.1 and WP_026806558.1

Thiamine metabolism
1. 4 amino 5 hydroxymethyl 2 methylpyrimidine synthetase
   5-amino-1-(5-phospho-D-ribosyl)imidazole + 2 H+ => 4-Amino-5-hydroxymethyl-2-methylpyrimidine + Glycolaldehyde + Phosphate  (cytosol)
   Genes: WP_034216447.1
2. Thiaminase, EC 3.5.99.2
   H2O + Thiamin => 4-Amino-5-hydroxymethyl-2-methylpyrimidine + 4-Methyl-5-(2-hydroxyethyl)-thiazole + H+  (cytosol)
   Genes: WP_034215963.1

IMP Biosynthesis
1. Phosphoribosylaminoimidazole carboxylase, EC 4.1.1.21
   5-amino-1-(5-phospho-D-ribosyl)imidazole + CO2 <=> 5-amino-1-(5-phospho-D-ribosyl)imidazole-4-carboxylate + H+  (cytosol)
   Genes: WP_026806464.1

Glycerolipid metabolism
1. Alcohol dehydrogenase  glycerol  NADP, EC 1.1.1.72
   D-Glyceraldehyde + H+ + NADPH => Glycerol + NADP+  (cytosol)
   Genes: WP_026805456.1
2. D-Glyceraldehyde dehydrogenase, EC 1.2.1.3
   D-Glyceraldehyde + H2O + NAD+ => (R)-Glycerate + 2 H+ + NADH  (cytosol)
   Genes: WP_026805207.1

Phenylalanine, tyrosine and tryptophan biosynthesis
1. Anthranilate synthase 2, EC 4.1.3.27
   Chorismate + Ammonium => Anthranilate + H+ + H2O + Pyruvate  (cytosol)
   Genes: WP_026805314.1 and WP_026806593.1

Respiratory chain
1. BC10 new
   2 H+ [cytosol] + 2 Ferricytochrome c-553 [cytosol] + Menaquinol 6 [cytosol] => 4 H+ [extracellular space] + Menaquinone 6 [cytosol] + 2 Ferrocytochrome c-553 [cytosol]
   Genes: WP_026805979.1 and WP_026806623.1 and WP_026806624.1 and WP_026806625.1
2. NDH 1
   3 H+ [cytosol] + NADPH [cytosol] + Menaquinone 6 [cytosol] => NADP+ [cytosol] + 2 H+ [extracellular space] + Menaquinol 6 [cytosol]
   Genes: WP_026806763.1 and WP_026806764.1 and WP_026806765.1 and WP_026806766.1 and WP_026806767.1 and WP_026806768.1 and WP_026806770.1 and WP_026806771.1 and WP_026806772.1 and WP_026806773.1 and WP_026806774.1 and WP_026806775.1 and WP_026806776.1 and WP_034216734.1

Fatty acid synthesis
1. C180SN
   Acetoacetyl-ACP + 23 H+ + 7 Malonyl-[acyl-carrier protein] + 16 NADPH => 7 Acyl carrier protein + 7 CO2 + 8 H2O + 16 NADP+ + Octadecanoyl-ACP (n-C18:0ACP)  (cytosol)
   Genes: WP_026806632.1 and WP_026806633.1 and WP_026806674.1 and WP_026806746.1
2. KAS HP2
   2 H+ + Malonyl-[acyl-carrier protein] + NADPH + Palmitoyl-ACP (n-C16:0ACP) => (R)-3-Hydroxyoctadecanoyl-[acyl-carrier protein] + Acyl carrier protein + CO2 + NADP+  (cytosol)
   Genes: WP_026806632.1 and WP_026806633.1 and WP_026806674.1 and WP_026806746.1

ROS Detoxification
1. CCP, EC 1.11.1.5
   2 H+ + Hydrogen peroxide + 2 Ferrocytochrome c-553 => 2 H2O + 2 Ferricytochrome c-553  (cytosol)
   Genes: WP_026806669.1

Glycerolipid Synthesis
1. CDAPPA HP, EC 3.6.1.26
   H2O + CDP-Diacylglycerol Hp specific => CMP + 2 H+ + Phosphatidic acid Hp specific  (cytosol)
2. DASYN HP, EC 2.7.7.41
   CTP + H+ + Phosphatidic acid Hp specific <=> Diphosphate + CDP-Diacylglycerol Hp specific  (cytosol)
   Genes: WP_026804983.1

Purine metabolism
1. Deoxyguanosine kinase, EC 2.7.1.113, 2.7.1.145, 2.7.1.74
   ATP + Deoxyguanosine => ADP + DGMP + H+  (cytosol)

UTP/CTP de novo Synthesis
1. DHORD3, EC 1.3.3.1
   (S)-Dihydroorotate + Menaquinone 6 <=> Orotate + Menaquinol 6  (cytosol)
   Genes: WP_026806918.1

Fatty Acid Degradation
1. Fatty acid  CoA ligase  tetradecanoate
   ATP + CoA + Tetradecanoate (n-C14:0) => AMP + Diphosphate + Tetradecanoyl-CoA (n-C14:0CoA)  (cytosol)
   Genes: WP_026806515.1

Methane metabolism
1. Formate dehydrogenase, EC 1.2.1.2
   Formate + NAD+ => CO2 + NADH  (cytosol)
   Genes: WP_026805867.1 and WP_081754512.1

Wood Ljungadhl Pathway
1. Formate Dehydrogenase(Ferredoxin dependent)
   CO2 + H+ + Ferredoxin (reduced form 4:2) => Formate + Ferredoxin (oxidized form 4:2)  (cytosol)
   Genes: WP_081754512.1

Photosynthesis
1. Ferredoxin---NADP+ reductase, EC 1.18.1.2
   H+ + NADP+ + 2 Reduced ferredoxin <=> NADPH + 2 Oxidized ferredoxin  (cytosol)

Glyoxylate and dicarboxylate metabolism
1. Glycolate oxidase, EC 1.1.3.15
   Glycolate + O2 => Glyoxylate + Hydrogen peroxide  (cytosol)
   Genes: WP_026806414.1
2. Glyoxylate oxidase
   Glyoxylate + H2O + NAD+ => 2 H+ + NADH + Oxalate  (cytosol)
   Genes: WP_026805207.1

Glyoxylate Metabolism
1. Glycerate kinase, EC 2.7.1.31
   ATP + (R)-Glycerate => 3-Phospho-D-glycerate + ADP + H+  (cytosol)

Calvin cycle/Pentose phosphate pathway
1. Glyoxalase I; Ni-dependent, EC 4.4.1.5
   (R)-S-Lactoylglutathione <=> Reduced glutathione + Methylglyoxal  (cytosol)

Butanoate metabolism
1. HCO3 equilibration reaction, EC 4.2.1.1
   CO2 + H2O <=> H+ + Bicarbonate  (cytosol)
   Genes: WP_026805082.1 (can also be spontaneous)

Murein Recycling
1. L-alanyl-gamma-L-glutamate peptidase, EC 3.4.13.18
   L-alanine-L-glutamate + H2O => L-Alanine + L-Glutamate  (cytosol)
   Genes: WP_026805614.1

Polyprenyl Metabolism
1. 2C-methyl-D-erythritol 2,4 cyclodiphosphate dehydratase
   2-C-methyl-D-erythritol 2,4-cyclodiphosphate + H+ => 1-hydroxy-2-methyl-2-(E)-butenyl 4-diphosphate + H2O  (cytosol)
   Genes: WP_026805321.1

Nitrogen metabolism
1. Ferredoxin-Nitrite Reductase, EC 1.7.7.1
   8 H+ + Nitrite + 6 Reduced ferredoxin => 2 H2O + Ammonium + 6 Oxidized ferredoxin  (cytosol)
   Genes: WP_026806603.1
2. Nitrite Reductase (Ubiquinole-8, periplasm)
   3 Ubiquinol-8 [cytosol] + 2 H+ [periplasm] + Nitrite [periplasm] => 3 Ubiquinone-8 [cytosol] + 2 H2O [periplasm] + Ammonium [periplasm]

Biomass and maintenance functions
1. Nucleoside-triphosphatase (ATP), EC 3.6.4.9
   ATP + H2O => ADP + H+ + Phosphate  (cytosol)
   Genes: WP_026806717.1 or WP_026807009.1
2. ATP maintenance requirement, EC 3.6.1.15, 3.6.1.3, 3.6.1.5
   ATP + H2O => ADP + H+ + Phosphate  (cytosol)
   Genes: none (spontaneous)

Nitrite metabolism
1. NTRARz
   Nitrate + Reduced thioredoxin => H2O + Nitrite + Oxidized thioredoxin  (cytosol)
   Genes: WP_026806348.1

Aromatic Acid Breakdown
1. Phenylacetic acid transport via outer membrane porin
   Phenylacetic acid [extracellular space] <=> Phenylacetic acid [periplasm]

Gluconeogenesis
1. Pyruvate dehydrogenase (lipoamide), EC 1.2.4.1
   H+ + Pyruvate + Lipoamide => CO2 + S-Acetyldihydrolipoamide  (cytosol)
   Genes: WP_026805845.1
2. Pyruvate dehydrogenase (dihydrolipoamide) reversible, EC 2.3.1.12
   CoA + S-Acetyldihydrolipoamide <=> Acetyl-CoA + Dihydrolipoamide  (cytosol)

Respiration
1. Polyphosphate kinase
   ATP + Diphosphate => ADP + Inorganic triphosphate  (cytosol)
   Genes: WP_026806037.1
2. Polyphosphate kinase
   ATP + Phosphate => ADP + Diphosphate  (cytosol)
   Genes: WP_026806037.1

Nucleotides and nucleic acids
1. Phosphoribosylformylglycinamidine synthase, EC 6.3.5.3
   ATP + N2-Formyl-N1-(5-phospho-D-ribosyl)glycinamide + L-Glutamine + H2O => ADP + 2-(Formamido)-N1-(5-phospho-D-ribosyl)acetamidine + L-Glutamate + 2 H+ + Phosphate  (cytosol)
   Genes: WP_026806242.1 and WP_026806686.1 and WP_026806687.1
2. Phosphoribosylaminoimidazole synthetase, EC 6.3.3.1
   ATP + 2-(Formamido)-N1-(5-phospho-D-ribosyl)acetamidine => ADP + 5-amino-1-(5-phospho-D-ribosyl)imidazole + H+ + Phosphate  (cytosol)
   Genes: WP_026804906.1

Pentose and glucuronate interconversions
1. Ribitol transport in via proton symporter
   H+ [extracellular space] + Ribitol [extracellular space] => H+ [cytosol] + Ribitol [cytosol]
2. Ribitol dehydrogenase, EC 1.1.1.56
   NAD+ + Ribitol <=> H+ + NADH + D-Ribulose  (cytosol)

Oxidoreduction of electron transfer metabolites
1. Succinyl-coA reductase (NADPH), EC 1.2.1.76
   H+ + NADPH + Succinyl-CoA <=> CoA + NADP+ + Succinic semialdehyde  (cytosol)
   Genes: WP_026806539.1

Lipopolysaccharide biosynthesis
1. DTDP-4-dehydrorhamnose reductase, EC 1.1.1.133
   DTDP-L-rhamnose + NADP+ <=> DTDP-4-dehydro-6-deoxy-L-mannose + H+ + NADPH  (cytosol)
   Genes: WP_026806382.1

Cofactor and Prosthetic Group Metabolism
1. Hydrogen peroxide reductase (thioredoxin), EC 1.11.1.16
   Hydrogen peroxide + Reduced thioredoxin => 2 H2O + Oxidized thioredoxin  (cytosol)
   Genes: WP_026805569.1 and WP_026806412.1

Tryptophan metabolism
1. Tryptophan transaminase, EC 2.6.1.27
   2-Oxoglutarate + L-Tryptophan <=> L-Glutamate + Indolepyruvate  (cytosol)
   Genes: WP_026806614.1